Fructose and mannose metabolism in Thermotoga naphthophila (strain ATCC BAA-489 / DSM 13996 / JCM 10882 / RKU-10)
Subsystem of Path2Models BMID000000140794, a genome-scale metabolic model of Thermotoga naphthophila (strain ATCC BAA-489 / DSM 13996 / JCM 10882 / RKU-10). It holds 21 reactions and 29 genes.
The model assigns no subsystems; reactions are grouped by the KEGG pathway of their KEGG reaction, so a group may be only a fragment of its pathway. Arrows are two-way because the pipeline did not curate directions.

1. D-fructose-1,6-bisphosphate D-glyceraldehyde-3-phosphate-lyase (glycerone-phosphate-forming), EC 4.1.2.13
   D-fructofuranose 1,6-bisphosphate(4-) <-> D-glyceraldehyde 3-phosphate + glycerone phosphate  (intracellular)
   Genes: Tnap_0903 or Tnap_0944 or MetaCyc_GC5O_933_MONOMER or MetaCyc_GC5O_974_MONOMER

2. D-glyceraldehyde-3-phosphate aldose-ketose-isomerase, EC 5.3.1.1
   glycerone phosphate <-> D-glyceraldehyde 3-phosphate  (intracellular)
   Genes: Tnap_0486 or MetaCyc_GC5O_500_MONOMER

3. D-Fructose 1-phosphate D-glyceraldehyde-3-phosphate-lyase, EC 4.1.2.13
   D-glyceraldehyde + glycerone phosphate <-> D-fructofuranose 1-phosphate(2-)  (intracellular)
   Genes: Tnap_0903 or Tnap_0944 or MetaCyc_GC5O_933_MONOMER or MetaCyc_GC5O_974_MONOMER

4. Protein-N(pai)-phosphohistidine:sugar N(pai)-phosphotransferase, EC 2.7.1.69
   2 H(+) + Protein histidine + D-fructofuranose 1-phosphate(2-) <-> beta-D-fructofuranose + Protein N(pi)-phospho-L-histidine  (intracellular)
   Genes: Tnap_0930

5. alpha-D-Glucose aldose-ketose-isomerase, EC 5.3.1.5
   alpha-D-glucose <-> beta-D-fructofuranose  (intracellular)
   Genes: Tnap_1139

6. ATP:D-fructose 6-phosphotransferase, EC 2.7.1.1, 2.7.1.4
   H(+) + ADP + beta-D-fructofuranose 6-phosphate(2-) <-> beta-D-fructofuranose + ATP  (intracellular)
   Genes: Tnap_0934

7. ATP:D-fructose 1-phosphotransferase, EC 2.7.1.3
   H(+) + ADP + D-fructofuranose 1-phosphate(2-) <-> beta-D-fructofuranose + ATP  (intracellular)
   Genes: Tnap_0930

8. ATP:D-fructose-1-phosphate 6-phosphotransferase, EC 2.7.1.56
   H(+) + D-fructofuranose 1,6-bisphosphate(4-) + ADP <-> ATP + D-fructofuranose 1-phosphate(2-)  (intracellular)
   Genes: Tnap_0099 or Tnap_0928 or MetaCyc_GC5O_100_MONOMER or MetaCyc_GC5O_958_MONOMER

9. L-Rhamnulose-1-phosphate lactaldehyde-lyase, EC 4.1.2.19
   (S)-lactaldehyde + glycerone phosphate <-> L-rhamnulose 1-phosphate(2-)  (intracellular)
   Genes: Tnap_1695 or MetaCyc_GC5O_1746_MONOMER

10. ATP:L-rhamnulose 1-phosphotransferase, EC 2.7.1.5
   H(+) + L-rhamnulose 1-phosphate(2-) + ADP <-> L-rhamnulose + ATP  (intracellular)
   Genes: Tnap_1694 or MetaCyc_GC5O_1745_MONOMER

11. L-Rhamnose ketol-isomerase, EC 5.3.1.14
   L-rhamnulose <-> L-rhamnopyranose  (intracellular)
   Genes: MetaCyc_GC5O_1747_MONOMER

12. R02438
   L-rhamnofuranose <-> L-rhamnopyranose  (intracellular)

13. ATP:D-fructose-6-phosphate 1-phosphotransferase, EC 2.7.1.11
   H(+) + D-fructofuranose 1,6-bisphosphate(4-) + ADP <-> ATP + beta-D-fructofuranose 6-phosphate(2-)  (intracellular)
   Genes: Tnap_0839 or Tnap_0921 or MetaCyc_GC5O_869_MONOMER or MetaCyc_GC5O_951_MONOMER

14. D-mannose-6-phosphate aldose-ketose-isomerase, EC 5.3.1.8
   beta-D-fructofuranose 6-phosphate(2-) <-> D-mannopyranose 6-phosphate(2-)  (intracellular)
   Genes: Tnap_0534 or MetaCyc_GC5O_549_MONOMER

15. D-mannose 6-phosphate 1,6-phosphomutase, EC 5.4.2.8
   alpha-D-mannose 1-phosphate(2-) <-> D-mannopyranose 6-phosphate(2-)  (intracellular)
   Genes: MetaCyc_GC5O_838_MONOMER

16. D-Fructose-1,6-bisphosphate 1-phosphohydrolase, EC 3.1.3.11
   H2O + D-fructofuranose 1,6-bisphosphate(4-) <-> beta-D-fructofuranose 6-phosphate(2-) + phosphate  (intracellular)
   Genes: Tnap_0839 or Tnap_0921

17. diphosphate:D-fructose-6-phosphate 1-phosphotransferase, EC 2.7.1.90
   H(+) + D-fructofuranose 1,6-bisphosphate(4-) + phosphate <-> diphosphate(3-) + beta-D-fructofuranose 6-phosphate(2-)  (intracellular)
   Genes: Tnap_0839 or Tnap_0921

18. GTP:alpha-D-mannose-1-phosphate guanylyltransferase, EC 2.7.7.13
   H(+) + GTP + alpha-D-mannose 1-phosphate(2-) <-> diphosphate(3-) + GDP-alpha-D-mannose  (intracellular)
   Genes: Tnap_1731 or MetaCyc_GC5O_1782_MONOMER

19. GDP:D-mannose-1-phosphate guanylyltransferase, EC 2.7.7.22
   H(+) + GDP-alpha-D-mannose + phosphate <-> H(+) + GDP(2-) + alpha-D-mannose 1-phosphate(2-)  (intracellular)
   Genes: Tnap_1731

20. R03234, EC 1.1.1.-
   H(+) + NADPH + L-sorbose 1-phosphate <-> D-glucitol 6-phosphate + NADP(+)  (intracellular)
   Genes: Tnap_0107

21. L-fucose aldose-ketose-isomerase, EC 5.3.1.25, 5.3.1.3
   L-fuculose <-> L-fucose  (intracellular)
   Genes: Tnap_0946

Genes: Tnap_0903, Tnap_0944, MetaCyc_GC5O_933_MONOMER, MetaCyc_GC5O_974_MONOMER, Tnap_0486, MetaCyc_GC5O_500_MONOMER, Tnap_0839, Tnap_0921, MetaCyc_GC5O_869_MONOMER, MetaCyc_GC5O_951_MONOMER, Tnap_0930, Tnap_1139, Tnap_0934, Tnap_0534, MetaCyc_GC5O_549_MONOMER, Tnap_1731, MetaCyc_GC5O_1782_MONOMER, Tnap_0099, Tnap_0928, MetaCyc_GC5O_100_MONOMER, MetaCyc_GC5O_958_MONOMER, Tnap_1694, MetaCyc_GC5O_1745_MONOMER, Tnap_1695, MetaCyc_GC5O_1746_MONOMER, Tnap_0107, Tnap_0946, MetaCyc_GC5O_1747_MONOMER, MetaCyc_GC5O_838_MONOMER